Galactose metabolism in an organism or community that the file does not name
Subsystem of AAA278I18 (joshamilton/Hamilton_acI_2017), a genome-scale metabolic model of an organism or community that the file does not name. It holds 4 reactions and 6 genes.
The model file names no subsystems; reactions are grouped by the subsystem or pathway that their identifiers have in BiGG, VMH, KEGG or MetaCyc, so a group may be only a fragment of its pathway.

- Galactitol 1-phosphate <-> D-Tagatose 6-phosphate in the cytosol. Galactitol-1-phosphate:NAD oxidoreductase (EC 1.1.1.-, 1.1.1.251), encoded by AAA278I18_CDS_1261.
- D-Tagatose 6-phosphate <-> D-Tagatose 1,6-biphosphate in the cytosol. ATP:D-tagatose-6-phosphate 1-phosphotransferase (EC 2.7.1.11, 2.7.1.144, 2.7.1.56), encoded by AAA278I18_CDS_1554.
- UTP + D-Galactose 1-phosphate <-> UDP-galactose in the cytosol. UTP:alpha-D-hexose-1-phosphate uridylyltransferase (EC 2.7.7.10), encoded by AAA278I18_CDS_1271.
- UDP-glucose <-> UDP-galactose in the cytosol. UDPglucose 4-epimerase (EC 5.1.3.2), encoded by AAA278I18_CDS_1492 or AAA278I18_CDS_1735 or AAA278I18_CDS_1733.

Genes: AAA278I18_CDS_1261, AAA278I18_CDS_1271, AAA278I18_CDS_1554, AAA278I18_CDS_1492, AAA278I18_CDS_1735, AAA278I18_CDS_1733